A KEGG organism pathway
Organism: Lactobacillus mulieris (Prokaryotes > Bacteria > Bacilli > Lactobacillus)
The steps and any description are KEGG's general ones. This genome's genes are matched to them by orthology.
Only part of this genome's gene assignments is listed here.

[Reaction sequence 1]
(1) D-Fructose 6-phosphate => D-Glucosamine 6-phosphate. L-Glutamine + D-Fructose 6-phosphate <=> L-Glutamate + D-Glucosamine 6-phosphate (R00768, EC 2.6.1.16). Catalysed by glutamine---fructose-6-phosphate transaminase (isomerizing): glmS (PUW59_03870).
(2) D-Glucosamine 6-phosphate => alpha-D-Glucosamine 1-phosphate. alpha-D-Glucosamine 1-phosphate <=> D-Glucosamine 6-phosphate (R02060, EC 5.4.2.10). Catalysed by phosphoglucosamine mutase: glmM (PUW59_06500).
(3) alpha-D-Glucosamine 1-phosphate => N-Acetyl-alpha-D-glucosamine 1-phosphate. Acetyl-CoA + alpha-D-Glucosamine 1-phosphate <=> CoA + N-Acetyl-alpha-D-glucosamine 1-phosphate (R05332, EC 2.3.1.157). Catalysed by bifunctional UDP-N-acetylglucosamine pyrophosphorylase / glucosamine-1-phosphate N-acetyltransferase: glmU (PUW59_08375).
(4) N-Acetyl-alpha-D-glucosamine 1-phosphate => UDP-N-acetyl-alpha-D-glucosamine. UTP + N-Acetyl-alpha-D-glucosamine 1-phosphate <=> Diphosphate + UDP-N-acetyl-alpha-D-glucosamine (R00416, EC 2.7.7.23). Catalysed by bifunctional UDP-N-acetylglucosamine pyrophosphorylase / glucosamine-1-phosphate N-acetyltransferase: glmU.
(5) UDP-N-acetyl-alpha-D-glucosamine => UDP-N-acetyl-3-(1-carboxyvinyl)-D-glucosamine. Phosphoenolpyruvate + UDP-N-acetyl-alpha-D-glucosamine <=> UDP-N-acetyl-3-(1-carboxyvinyl)-D-glucosamine + Orthophosphate (R00660, EC 2.5.1.7). Catalysed by UDP-N-acetylglucosamine 1-carboxyvinyltransferase: PUW59_08340.
(6) UDP-N-acetyl-3-(1-carboxyvinyl)-D-glucosamine => UDP-N-acetylmuramate. UDP-N-acetylmuramate + NAD+ <=> UDP-N-acetyl-3-(1-carboxyvinyl)-D-glucosamine + NADH + H+ (R03191, EC 1.3.1.98). Catalysed by UDP-N-acetylmuramate dehydrogenase: murB (PUW59_06535). Alternatively: UDP-N-acetylmuramate + NADP+ <=> UDP-N-acetyl-3-(1-carboxyvinyl)-D-glucosamine + NADPH + H+ (R03192, EC 1.3.1.98). Catalysed by UDP-N-acetylmuramate dehydrogenase: murB.

[Reaction sequence 2]
(1) UDP-glucose <=> UDP-alpha-D-galactose (R00291, EC 5.1.3.2). Catalysed by UDP-glucose 4-epimerase: galE (PUW59_06920), galE (PUW59_08860).
(2) UDP-alpha-D-galactose <=> UDP-alpha-D-galactofuranose (R00505, EC 5.4.99.9). Catalysed by UDP-galactopyranose mutase: glf (PUW59_03645).

[Reaction sequence 3 (genes listed for only part of it)]
(1) alpha-D-Glucose => alpha-D-Glucose 6-phosphate. Reaction R01786 or R02189.
(2) alpha-D-Glucose 6-phosphate => D-Glucose 1-phosphate. D-Glucose 1-phosphate <=> alpha-D-Glucose 6-phosphate (R00959, EC 5.4.2.2). Catalysed by phosphoglucomutase: PUW59_06670.
(3) D-Glucose 1-phosphate => UDP-glucose. UTP + D-Glucose 1-phosphate <=> Diphosphate + UDP-glucose (R00289, EC 2.7.7.9). Catalysed by UTP--glucose-1-phosphate uridylyltransferase: galU (PUW59_07000).

[Further reactions]
D-Fructose 6-phosphate <=> D-Mannose 6-phosphate. D-Mannose 6-phosphate <=> D-Fructose 6-phosphate (R00772, EC 5.3.1.8). Catalysed by mannose-6-phosphate isomerase: manA (PUW59_02875).
alpha-D-Galactose 1-phosphate => UDP-alpha-D-galactose. UDP-glucose + alpha-D-Galactose 1-phosphate <=> D-Glucose 1-phosphate + UDP-alpha-D-galactose (R00955, EC 2.7.7.12). Catalysed by UDPglucose--hexose-1-phosphate uridylyltransferase: PUW59_06915.
UDP-N-acetyl-alpha-D-glucosamine <=> UDP-N-acetyl-D-mannosamine (R00420, EC 5.1.3.14). Catalysed by UDP-N-acetylglucosamine 2-epimerase (non-hydrolysing): wecB (PUW59_07040).
alpha-D-Glucose 6-phosphate <=> D-Fructose 6-phosphate (R13199, EC 5.3.1.9). Catalysed by glucose-6-phosphate isomerase: PUW59_02935.
UDP-L-arabinose <=> UDP-L-arabinofuranose (R09009, EC 5.4.99.9). Catalysed by UDP-galactopyranose mutase: glf.
D-Fructose => D-Fructose 6-phosphate. ATP + D-Fructose <=> ADP + D-Fructose 6-phosphate (R00760, EC 2.7.1.4). Catalysed by fructokinase: PUW59_00830.

The pathway described above: Biosynthesis of nucleotide sugars - Lactobacillus mulieris
KEGG pathway lmul01250
Class: Pathway map

[Modules complete in this genome]
UDP-GlcNAc biosynthesis, prokaryotes, Fru-6P => UDP-GlcNAc (M00909)
UDP-MurNAc biosynthesis, Fru-6P => UDP-MurNAc (M00995)
UDP-Galf biosynthesis, UDP-Glc => UDP-Galf (M01004)
